ecHuman-GEM-integrated (HanhanXioyoge/ECOMAP): Transport (part 24 of 37)
Organism: Homo sapiens
7881 reactions and 648 genes.
The model file names no subsystems; reactions are grouped by the subsystem or pathway that their identifiers have in BiGG, VMH, KEGG or MetaCyc, so a group may be only a fragment of its pathway.

reaction | equation | compartment | EC | gene rule | PMID
MAR06781 | 4-hydroxyphenylpyruvate [cytosol] + H+ [cytosol] -> 4-hydroxyphenylpyruvate [mitochondria] + H+ [mitochondria] | several | - | - | -
MAR06781_REV: (reversible) | 4-hydroxyphenylpyruvate [mitochondria] + H+ [mitochondria] -> 4-hydroxyphenylpyruvate [cytosol] + H+ [cytosol] | several | - | - | -
MAR09000: Transport of 3-Methyl-2-Oxobutanoate | 3-methyl-2-oxobutyrate [extracellular] <-> 3-methyl-2-oxobutyrate [cytosol] | several | - | - | -
MAR00045: 3-Methyl-2-Oxobutanoate Mitochondrial Transport via Proton Symport | 3-methyl-2-oxobutyrate [cytosol] + H+ [cytosol] -> 3-methyl-2-oxobutyrate [mitochondria] + H+ [mitochondria] | several | - | - | -
MAR03746 | 3-methyl-2-oxobutyrate [cytosol] <-> 3-methyl-2-oxobutyrate [mitochondria] | several | - | - | -
MAR09001: Transport of 3-Methyl-2-Oxopentanoate | 2-oxo-3-methylvalerate [extracellular] <-> 2-oxo-3-methylvalerate [cytosol] | several | - | - | -
MAR08093 | 2-oxo-3-methylvalerate [cytosol] + H+ [cytosol] -> 2-oxo-3-methylvalerate [mitochondria] + H+ [mitochondria] | several | - | - | -
MAR09003: Transport of 4-Methyl-2-Oxopentanoate | 4-methyl-2-oxopentanoate [extracellular] <-> 4-methyl-2-oxopentanoate [cytosol] | several | - | - | -
MAR08099 | 4-methyl-2-oxopentanoate [cytosol] + H+ [cytosol] -> 4-methyl-2-oxopentanoate [mitochondria] + H+ [mitochondria] | several | - | - | -
MAR09004: Transport of 5-S-Methyl-5-Thioadenosine | 5-methylthioadenosine [extracellular] <-> 5-methylthioadenosine [cytosol] | several | - | - | -
MAR09006: Transport of S-Adenosyl-L-Homocysteine | SAH [extracellular] <-> SAH [cytosol] | several | - | - | -
MAR09007: Transport of 5-Amino-1- (5-Phospho-D-Ribosyl)Imidazole-4-Carboxamide | AICAR [extracellular] <-> AICAR [cytosol] | several | 1.1.1.44 | - | -
MAR09008: Transport of Anthranilate | anthranilate [extracellular] <-> anthranilate [cytosol] | several | - | - | -
MAR09009: Transport of N-Carbamoyl-L-Aspartate | N-carbamoyl-L-aspartate [extracellular] <-> N-carbamoyl-L-aspartate [cytosol] | several | - | - | -
MAR09015 | SAM [cytosol] -> SAM [mitochondria] | several | - | SLC25A26 | -
MAR09017 | NADPH [cytosol] -> NADPH [nucleus] | several | - | - | -
MAR09018 | ADP [cytosol] -> ADP [lysosome] | several | - | - | -
MAR09019 | CDP [cytosol] -> CDP [mitochondria] | several | - | - | -
MAR09020 | FAD [cytosol] -> FAD [mitochondria] | several | - | SLC25A32 | -
MAR09173 | XTP [cytosol] <-> XTP [extracellular] | several | - | - | -
MAR09174 | itaconate [cytosol] <-> itaconate [mitochondria] | several | - | - | -
MAR09175 | itaconate [cytosol] <-> itaconate [extracellular] | several | - | - | -
MAR09176 | estriol [cytosol] <-> estriol [extracellular] | several | - | - | -
MAR09181 | D-arginine [cytosol] <-> D-arginine [peroxisome] | several | - | - | -
MAR09182 | D-arginine [cytosol] <-> D-arginine [extracellular] | several | - | - | -
MAR09183 | ADP-glucose [cytosol] <-> ADP-glucose [extracellular] | several | - | - | -
MAR09184 | ADP-mannose [cytosol] <-> ADP-mannose [extracellular] | several | - | - | -
MAR09185 | D-ribulose [cytosol] <-> D-ribulose [extracellular] | several | - | - | -
MAR09187 | glucose-1,6-bisphosphate [cytosol] <-> glucose-1,6-bisphosphate [extracellular] | several | - | - | -
MAR09188 | hyodeoxycholate [cytosol] <-> hyodeoxycholate [extracellular] | several | - | - | -
MAR09189 | glycodeoxycholate [cytosol] <-> glycodeoxycholate [extracellular] | several | - | - | -
MAR09193 | agmatine [cytosol] <-> agmatine [extracellular] | several | - | SLC22A2 | -
MAR09194 | agmatine [cytosol] <-> agmatine [mitochondria] | several | - | - | -
MAR09607 | 2 Na+ [extracellular] + pantothenate [extracellular] -> 2 Na+ [cytosol] + pantothenate [cytosol] | several | - | SLC5A6 | -
MAR09608 | lipoic acid [extracellular] + 2 Na+ [extracellular] -> lipoic acid [cytosol] + 2 Na+ [cytosol] | several | - | SLC5A6 | -
MAR09610 | Na+ [extracellular] + succinate [extracellular] -> Na+ [cytosol] + succinate [cytosol] | several | - | SLC13A2 | -
MAR09625 | 1,2-diacylglycerol-LD-PE pool [endoplasmic reticulum] -> 1,2-diacylglycerol-LD-PE pool [cytosol] | several | - | - | -
MAR09627 | LacCer pool [endoplasmic reticulum] <-> LacCer pool [cytosol] | several | - | - | -
MAR08145 | LacCer pool [cytosol] <-> LacCer pool [Golgi apparatus] | several | - | - | -
MAR08202 | LacCer pool [cytosol] <-> LacCer pool [lysosome] | several | - | - | -
MAR09640 | LacCer pool [cytosol] <-> LacCer pool [extracellular] | several | - | - | -
MAR09628 | GSSG [endoplasmic reticulum] <-> GSSG [cytosol] | several | - | - | -
MAR11312: Oxidized Glutathione Irreversible Active Transport (Rbc) | ATP [cytosol] + GSSG [cytosol] + H2O [cytosol] -> ADP [cytosol] + GSSG [extracellular] + H+ [cytosol] + Pi [cytosol] | several | - | - | -
MAR09629 | gpi_sig [endoplasmic reticulum] <-> gpi_sig [cytosol] | several | - | - | -
MAR09635 | gpi_sig [cytosol] <-> gpi_sig [extracellular] | several | - | - | -
MAR09630 | m3gacpail_prot heparan sulfate [endoplasmic reticulum] <-> m3gacpail_prot heparan sulfate [cytosol] | several | - | - | -
MAR09658 | m3gacpail_prot heparan sulfate [cytosol] <-> m3gacpail_prot heparan sulfate [extracellular] | several | - | - | -
MAR09631 | mem2emgacpail_prot heparan sulfate [endoplasmic reticulum] <-> mem2emgacpail_prot heparan sulfate [cytosol] | several | - | - | -
MAR09663 | mem2emgacpail_prot heparan sulfate [cytosol] <-> mem2emgacpail_prot heparan sulfate [extracellular] | several | - | - | -
MAR09632 | dem2emgacpail_prot heparan sulfate [endoplasmic reticulum] <-> dem2emgacpail_prot heparan sulfate [cytosol] | several | - | - | -
MAR09654 | dem2emgacpail_prot heparan sulfate [cytosol] <-> dem2emgacpail_prot heparan sulfate [extracellular] | several | - | - | -
MAR09633 | dgpi_prot heparan sulfate [endoplasmic reticulum] <-> dgpi_prot heparan sulfate [cytosol] | several | - | - | -
MAR09653 | dgpi_prot heparan sulfate [cytosol] <-> dgpi_prot heparan sulfate [extracellular] | several | - | - | -
MAR09634 | ethanolamine-phosphate [endoplasmic reticulum] <-> ethanolamine-phosphate [cytosol] | several | - | - | -
MAR09827: Transport of Ethanolamine Phosphate | ethanolamine-phosphate [extracellular] <-> ethanolamine-phosphate [cytosol] | several | - | - | -
MAR09638 | 4-aminobutanal [cytosol] <-> 4-aminobutanal [extracellular] | several | - | - | -
MAR09639 | alloxan [cytosol] <-> alloxan [extracellular] | several | - | - | -
MAR09641 | sphingosine [cytosol] <-> sphingosine [extracellular] | several | - | - | -
MAR09642 | ADP-ribose-2-phosphate [cytosol] <-> ADP-ribose-2-phosphate [extracellular] | several | - | - | -
MAR09643 | G00040 [cytosol] <-> G00040 [extracellular] | several | - | - | -
MAR09644 | G00079 [cytosol] <-> G00079 [extracellular] | several | - | - | -
MAR09645 | G00082 [cytosol] <-> G00082 [extracellular] | several | - | - | -
MAR09647 | V3(NeuAc)2-Gb5Cer [cytosol] <-> V3(NeuAc)2-Gb5Cer [extracellular] | several | - | - | -
MAR09651 | G00086 [cytosol] <-> G00086 [extracellular] | several | - | - | -
MAR09656 | 4-hydroxyretinoic acid [cytosol] <-> 4-hydroxyretinoic acid [extracellular] | several | - | - | -
MAR09657 | 3-deoxy-D-glycero-D-galacto-2-nonulosonic acid [cytosol] <-> 3-deoxy-D-glycero-D-galacto-2-nonulosonic acid [extracellular] | several | - | - | -
MAR09659 | eumelanin [cytosol] <-> eumelanin [extracellular] | several | - | - | -
MAR09665 | AMP [Golgi apparatus] <-> AMP [cytosol] | several | - | - | -
MAR09666 | phosphatidate-LD-PC pool [Golgi apparatus] -> phosphatidate-LD-PC pool [cytosol] | several | - | - | -
MAR10052: phosphatidate-LD-PC pool transport(Cytosol to Mitochondria) | phosphatidate-LD-PC pool [cytosol] <-> phosphatidate-LD-PC pool [mitochondria] | several | - | - | -
MAR09667 | n5m2masn [Golgi apparatus] <-> n5m2masn [cytosol] | several | - | - | -
MAR09648 | n5m2masn [cytosol] <-> n5m2masn [extracellular] | several | - | - | -
MAR09668 | glcnac-alpha-1,4-core 2 [Golgi apparatus] <-> glcnac-alpha-1,4-core 2 [cytosol] | several | - | - | -
MAR09655 | glcnac-alpha-1,4-core 2 [cytosol] <-> glcnac-alpha-1,4-core 2 [extracellular] | several | - | - | -
MAR09669 | core 5 [Golgi apparatus] <-> core 5 [cytosol] | several | - | - | -
MAR09660 | core 5 [cytosol] <-> core 5 [extracellular] | several | - | - | -
MAR09670 | core 7 [Golgi apparatus] <-> core 7 [cytosol] | several | - | - | -
MAR09661 | core 7 [cytosol] <-> core 7 [extracellular] | several | - | - | -
MAR09671 | core 8 [Golgi apparatus] <-> core 8 [cytosol] | several | - | - | -
MAR09662 | core 8 [cytosol] <-> core 8 [extracellular] | several | - | - | -
MAR09672 | fatty acid pool [lysosome] -> fatty acid pool [cytosol] | several | - | - | -
MAR08720 | fatty acid pool [cytosol] -> fatty acid pool [extracellular] | several | - | - | -
MAR10039: fatty acid pool transport (Cytosol to Peroxisome) | fatty acid pool [cytosol] <-> fatty acid pool [peroxisome] | several | - | - | -
MAR09673 | tetrahydrobiopterin [nucleus] <-> tetrahydrobiopterin [cytosol] | several | - | - | -
MAR10489: Transport of 5,6,7,8-Tetrahydrobiopterin | tetrahydrobiopterin [cytosol] <-> tetrahydrobiopterin [extracellular] | several | - | - | -
MAR09674 | 1,2-diacylglycerol-LD-TAG pool [nucleus] -> 1,2-diacylglycerol-LD-TAG pool [cytosol] | several | - | - | -
MAR09675 | glycolate [mitochondria] <-> glycolate [cytosol] | several | - | - | -
MAR07705 | glycolate [cytosol] -> glycolate [peroxisome] | several | - | - | -
MAR10360: Diffusion of Glycolate | glycolate [cytosol] <-> glycolate [extracellular] | several | - | - | -
MAR09676 | indoleacetate [mitochondria] <-> indoleacetate [cytosol] | several | - | - | -
MAR10378: Transport of Indole-3-Acetate | indoleacetate [cytosol] <-> indoleacetate [extracellular] | several | - | - | -
MAR09677 | L-1-pyrroline-3-hydroxy-5-carboxylate [mitochondria] <-> L-1-pyrroline-3-hydroxy-5-carboxylate [cytosol] | several | - | - | -
MAR09680 | OAA [peroxisome] <-> OAA [cytosol] | several | - | - | -
MAR10392: Transport of Oxaloacetate, Proton Symport | H+ [cytosol] + OAA [cytosol] -> H+ [extracellular] + OAA [extracellular] | several | - | - | -
MAR10392_REV: Transport of Oxaloacetate, Proton Symport (reversible) | H+ [extracellular] + OAA [extracellular] -> H+ [cytosol] + OAA [cytosol] | several | - | - | -
MAR09716 | deoxycholoyl-CoA [endoplasmic reticulum] <-> deoxycholoyl-CoA [cytosol] | several | - | - | -
MAR09723: Transport of 3-Hydroxyanthranilate | 3-hydroxyanthranilate [extracellular] <-> 3-hydroxyanthranilate [cytosol] | several | - | - | -
MAR09724 | phosphatidate-LD-PC pool [endoplasmic reticulum] -> phosphatidate-LD-PC pool [cytosol] | several | - | - | -
MAR09725 | NADP+ [cytosol] + NADPH [nucleus] -> NADP+ [nucleus] + NADPH [cytosol] | several | - | - | -
MAR09725_REV: (reversible) | NADP+ [nucleus] + NADPH [cytosol] -> NADP+ [cytosol] + NADPH [nucleus] | several | - | - | -
MAR09728 | glycogen [cytosol] <-> glycogen [extracellular] | several | - | - | -
MAR09732 | glycophosphatidylinositol-(GPI)-anchored-protein-precursor [endoplasmic reticulum] <-> glycophosphatidylinositol-(GPI)-anchored-protein-precursor [cytosol] | several | - | - | -
MAR09731 | glycophosphatidylinositol-(GPI)-anchored-protein-precursor [cytosol] <-> glycophosphatidylinositol-(GPI)-anchored-protein-precursor [extracellular] | several | - | - | -
MAR09738 | (10Z)-heptadecenoic acid [lysosome] -> (10Z)-heptadecenoic acid [cytosol] | several | - | - | -
MAR00243 | (10Z)-heptadecenoic acid [cytosol] + ATP [cytosol] + H2O [cytosol] -> (10Z)-heptadecenoic acid [extracellular] + ADP [cytosol] + H+ [cytosol] + Pi [cytosol] | several | - | ABCA1 | -
MAR00240 | (10Z)-heptadecenoic acid [extracellular] -> (10Z)-heptadecenoic acid [cytosol] | several | - | SLC27A6 or FABP3 or SLC27A1 or CD36 or SLC27A3 or FABP2 or FABP1 or FABP7 or FABP5 or SLC27A4 or FABP6 or FABP4 or FABP12 or FABP9 | -
MAR09739 | (11Z,14Z)-eicosadienoic acid [lysosome] -> (11Z,14Z)-eicosadienoic acid [cytosol] | several | - | - | -
MAR00431 | (11Z,14Z)-eicosadienoic acid [cytosol] + ATP [cytosol] + H2O [cytosol] -> (11Z,14Z)-eicosadienoic acid [extracellular] + ADP [cytosol] + H+ [cytosol] + Pi [cytosol] | several | - | ABCA1 | -
MAR00428 | (11Z,14Z)-eicosadienoic acid [extracellular] -> (11Z,14Z)-eicosadienoic acid [cytosol] | several | - | SLC27A6 or FABP3 or SLC27A1 or CD36 or SLC27A3 or FABP2 or FABP1 or FABP7 or FABP5 or SLC27A4 or FABP6 or FABP4 or FABP12 or FABP9 | -
MAR09740 | (11Z,14Z,17Z)-eicosatrienoic acid [lysosome] -> (11Z,14Z,17Z)-eicosatrienoic acid [cytosol] | several | - | - | -
MAR00383 | (11Z,14Z,17Z)-eicosatrienoic acid [cytosol] + ATP [cytosol] + H2O [cytosol] -> (11Z,14Z,17Z)-eicosatrienoic acid [extracellular] + ADP [cytosol] + H+ [cytosol] + Pi [cytosol] | several | - | ABCA1 | -
MAR00380 | (11Z,14Z,17Z)-eicosatrienoic acid [extracellular] -> (11Z,14Z,17Z)-eicosatrienoic acid [cytosol] | several | - | SLC27A6 or FABP3 or SLC27A1 or CD36 or SLC27A3 or FABP2 or FABP1 or FABP7 or FABP5 or SLC27A4 or FABP6 or FABP4 or FABP12 or FABP9 | -
MAR09741 | (13Z)-eicosenoic acid [lysosome] -> (13Z)-eicosenoic acid [cytosol] | several | - | - | -
MAR00291 | (13Z)-eicosenoic acid [cytosol] + ATP [cytosol] + H2O [cytosol] -> (13Z)-eicosenoic acid [extracellular] + ADP [cytosol] + H+ [cytosol] + Pi [cytosol] | several | - | ABCA1 | -
MAR00288 | (13Z)-eicosenoic acid [extracellular] -> (13Z)-eicosenoic acid [cytosol] | several | - | SLC27A6 or FABP3 or SLC27A1 or CD36 or SLC27A3 or FABP2 or FABP1 or FABP7 or FABP5 or SLC27A4 or FABP6 or FABP4 or FABP12 or FABP9 | -
MAR09742 | (13Z)-octadecenoic acid [lysosome] -> (13Z)-octadecenoic acid [cytosol] | several | - | - | -
MAR00257 | (13Z)-octadecenoic acid [cytosol] + ATP [cytosol] + H2O [cytosol] -> (13Z)-octadecenoic acid [extracellular] + ADP [cytosol] + H+ [cytosol] + Pi [cytosol] | several | - | ABCA1 | -
MAR00254 | (13Z)-octadecenoic acid [extracellular] -> (13Z)-octadecenoic acid [cytosol] | several | - | SLC27A6 or FABP3 or SLC27A1 or CD36 or SLC27A3 or FABP2 or FABP1 or FABP7 or FABP5 or SLC27A4 or FABP6 or FABP4 or FABP12 or FABP9 | -
MAR09743 | (13Z,16Z)-docosadienoic acid [lysosome] -> (13Z,16Z)-docosadienoic acid [cytosol] | several | - | - | -
MAR00435 | (13Z,16Z)-docosadienoic acid [cytosol] + ATP [cytosol] + H2O [cytosol] -> (13Z,16Z)-docosadienoic acid [extracellular] + ADP [cytosol] + H+ [cytosol] + Pi [cytosol] | several | - | ABCA1 | -
MAR00432 | (13Z,16Z)-docosadienoic acid [extracellular] -> (13Z,16Z)-docosadienoic acid [cytosol] | several | - | SLC27A6 or FABP3 or SLC27A1 or CD36 or SLC27A3 or FABP2 or FABP1 or FABP7 or FABP5 or SLC27A4 or FABP6 or FABP4 or FABP12 or FABP9 | -
MAR09744 | (4Z,7Z,10Z,13Z,16Z)-DPA [lysosome] -> (4Z,7Z,10Z,13Z,16Z)-DPA [cytosol] | several | - | - | -
MAR00427 | (4Z,7Z,10Z,13Z,16Z)-DPA [cytosol] + ATP [cytosol] + H2O [cytosol] -> (4Z,7Z,10Z,13Z,16Z)-DPA [extracellular] + ADP [cytosol] + H+ [cytosol] + Pi [cytosol] | several | - | ABCA1 | -
MAR00424 | (4Z,7Z,10Z,13Z,16Z)-DPA [extracellular] -> (4Z,7Z,10Z,13Z,16Z)-DPA [cytosol] | several | - | SLC27A6 or FABP3 or SLC27A1 or CD36 or SLC27A3 or FABP2 or FABP1 or FABP7 or FABP5 or SLC27A4 or FABP6 or FABP4 or FABP12 or FABP9 | -
MAR09745 | (6Z,9Z)-octadecadienoic acid [lysosome] -> (6Z,9Z)-octadecadienoic acid [cytosol] | several | - | - | -
MAR00277 | (6Z,9Z)-octadecadienoic acid [cytosol] + ATP [cytosol] + H2O [cytosol] -> (6Z,9Z)-octadecadienoic acid [extracellular] + ADP [cytosol] + H+ [cytosol] + Pi [cytosol] | several | - | ABCA1 | -
MAR00274 | (6Z,9Z)-octadecadienoic acid [extracellular] -> (6Z,9Z)-octadecadienoic acid [cytosol] | several | - | SLC27A6 or FABP3 or SLC27A1 or CD36 or SLC27A3 or FABP2 or FABP1 or FABP7 or FABP5 or SLC27A4 or FABP6 or FABP4 or FABP12 or FABP9 | -
MAR09746 | (6Z,9Z,12Z,15Z,18Z)-TPA [lysosome] -> (6Z,9Z,12Z,15Z,18Z)-TPA [cytosol] | several | - | - | -
MAR00423 | (6Z,9Z,12Z,15Z,18Z)-TPA [cytosol] + ATP [cytosol] + H2O [cytosol] -> (6Z,9Z,12Z,15Z,18Z)-TPA [extracellular] + ADP [cytosol] + H+ [cytosol] + Pi [cytosol] | several | - | ABCA1 | -
MAR00420 | (6Z,9Z,12Z,15Z,18Z)-TPA [extracellular] -> (6Z,9Z,12Z,15Z,18Z)-TPA [cytosol] | several | - | SLC27A6 or FABP3 or SLC27A1 or CD36 or SLC27A3 or FABP2 or FABP1 or FABP7 or FABP5 or SLC27A4 or FABP6 or FABP4 or FABP12 or FABP9 | -
MAR09747 | (6Z,9Z,12Z,15Z,18Z,21Z)-THA [lysosome] -> (6Z,9Z,12Z,15Z,18Z,21Z)-THA [cytosol] | several | - | - | -
MAR00375 | (6Z,9Z,12Z,15Z,18Z,21Z)-THA [cytosol] + ATP [cytosol] + H2O [cytosol] -> (6Z,9Z,12Z,15Z,18Z,21Z)-THA [extracellular] + ADP [cytosol] + H+ [cytosol] + Pi [cytosol] | several | - | ABCA1 | -
MAR00372 | (6Z,9Z,12Z,15Z,18Z,21Z)-THA [extracellular] -> (6Z,9Z,12Z,15Z,18Z,21Z)-THA [cytosol] | several | - | SLC27A6 or FABP3 or SLC27A1 or CD36 or SLC27A3 or FABP2 or FABP1 or FABP7 or FABP5 or SLC27A4 or FABP6 or FABP4 or FABP12 or FABP9 | -
MAR09748 | (7Z)-octadecenoic acid [lysosome] -> (7Z)-octadecenoic acid [cytosol] | several | - | - | -
MAR00273 | (7Z)-octadecenoic acid [cytosol] + ATP [cytosol] + H2O [cytosol] -> (7Z)-octadecenoic acid [extracellular] + ADP [cytosol] + H+ [cytosol] + Pi [cytosol] | several | - | ABCA1 | -
MAR00270 | (7Z)-octadecenoic acid [extracellular] -> (7Z)-octadecenoic acid [cytosol] | several | - | SLC27A6 or FABP3 or SLC27A1 or CD36 or SLC27A3 or FABP2 or FABP1 or FABP7 or FABP5 or SLC27A4 or FABP6 or FABP4 or FABP12 or FABP9 | -
MAR09749 | (7Z)-tetradecenoic acid [lysosome] -> (7Z)-tetradecenoic acid [cytosol] | several | - | - | -
MAR00207 | (7Z)-tetradecenoic acid [cytosol] + ATP [cytosol] + H2O [cytosol] -> (7Z)-tetradecenoic acid [extracellular] + ADP [cytosol] + H+ [cytosol] + Pi [cytosol] | several | - | ABCA1 | -
MAR00203 | (7Z)-tetradecenoic acid [extracellular] -> (7Z)-tetradecenoic acid [cytosol] | several | - | SLC27A6 or FABP3 or SLC27A1 or CD36 or SLC27A3 or FABP2 or FABP1 or FABP7 or FABP5 or SLC27A4 or FABP6 or FABP4 or FABP12 or FABP9 | -
MAR09750 | (9E)-tetradecenoic acid [lysosome] -> (9E)-tetradecenoic acid [cytosol] | several | - | - | -
MAR00202 | (9E)-tetradecenoic acid [cytosol] + ATP [cytosol] + H2O [cytosol] -> (9E)-tetradecenoic acid [extracellular] + ADP [cytosol] + H+ [cytosol] + Pi [cytosol] | several | - | ABCA1 | -
MAR00199 | (9E)-tetradecenoic acid [extracellular] -> (9E)-tetradecenoic acid [cytosol] | several | - | SLC27A6 or FABP3 or SLC27A1 or CD36 or SLC27A3 or FABP2 or FABP1 or FABP7 or FABP5 or SLC27A4 or FABP6 or FABP4 or FABP12 or FABP9 | -
MAR09751 | (9Z,12Z,15Z,18Z)-TTA [lysosome] -> (9Z,12Z,15Z,18Z)-TTA [cytosol] | several | - | - | -
MAR00419 | (9Z,12Z,15Z,18Z)-TTA [cytosol] + ATP [cytosol] + H2O [cytosol] -> (9Z,12Z,15Z,18Z)-TTA [extracellular] + ADP [cytosol] + H+ [cytosol] + Pi [cytosol] | several | - | ABCA1 | -
MAR00416 | (9Z,12Z,15Z,18Z)-TTA [extracellular] -> (9Z,12Z,15Z,18Z)-TTA [cytosol] | several | - | SLC27A6 or FABP3 or SLC27A1 or CD36 or SLC27A3 or FABP2 or FABP1 or FABP7 or FABP5 or SLC27A4 or FABP6 or FABP4 or FABP12 or FABP9 | -
MAR09752 | (9Z,12Z,15Z,18Z,21Z)-TPA [lysosome] -> (9Z,12Z,15Z,18Z,21Z)-TPA [cytosol] | several | - | - | -
MAR00371 | (9Z,12Z,15Z,18Z,21Z)-TPA [cytosol] + ATP [cytosol] + H2O [cytosol] -> (9Z,12Z,15Z,18Z,21Z)-TPA [extracellular] + ADP [cytosol] + H+ [cytosol] + Pi [cytosol] | several | - | ABCA1 | -
MAR00368 | (9Z,12Z,15Z,18Z,21Z)-TPA [extracellular] -> (9Z,12Z,15Z,18Z,21Z)-TPA [cytosol] | several | - | SLC27A6 or FABP3 or SLC27A1 or CD36 or SLC27A3 or FABP2 or FABP1 or FABP7 or FABP5 or SLC27A4 or FABP6 or FABP4 or FABP12 or FABP9 | -
MAR09753 | 10,13,16,19-docosatetraenoic acid [lysosome] -> 10,13,16,19-docosatetraenoic acid [cytosol] | several | - | - | -
MAR00391 | 10,13,16,19-docosatetraenoic acid [cytosol] + ATP [cytosol] + H2O [cytosol] -> 10,13,16,19-docosatetraenoic acid [extracellular] + ADP [cytosol] + H+ [cytosol] + Pi [cytosol] | several | - | ABCA1 | -
MAR00388 | 10,13,16,19-docosatetraenoic acid [extracellular] -> 10,13,16,19-docosatetraenoic acid [cytosol] | several | - | SLC27A6 or FABP3 or SLC27A1 or CD36 or SLC27A3 or FABP2 or FABP1 or FABP7 or FABP5 or SLC27A4 or FABP6 or FABP4 or FABP12 or FABP9 | -
MAR09754 | 10,13,16-docosatriynoic acid [lysosome] -> 10,13,16-docosatriynoic acid [cytosol] | several | - | - | -
MAR00439 | 10,13,16-docosatriynoic acid [cytosol] + ATP [cytosol] + H2O [cytosol] -> 10,13,16-docosatriynoic acid [extracellular] + ADP [cytosol] + H+ [cytosol] + Pi [cytosol] | several | - | ABCA1 | -
MAR00436 | 10,13,16-docosatriynoic acid [extracellular] -> 10,13,16-docosatriynoic acid [cytosol] | several | - | SLC27A6 or FABP3 or SLC27A1 or CD36 or SLC27A3 or FABP2 or FABP1 or FABP7 or FABP5 or SLC27A4 or FABP6 or FABP4 or FABP12 or FABP9 | -
MAR09755 | 12,15,18,21-tetracosatetraenoic acid [lysosome] -> 12,15,18,21-tetracosatetraenoic acid [cytosol] | several | - | - | -
MAR00395 | 12,15,18,21-tetracosatetraenoic acid [cytosol] + ATP [cytosol] + H2O [cytosol] -> 12,15,18,21-tetracosatetraenoic acid [extracellular] + ADP [cytosol] + H+ [cytosol] + Pi [cytosol] | several | - | ABCA1 | -
MAR00392 | 12,15,18,21-tetracosatetraenoic acid [extracellular] -> 12,15,18,21-tetracosatetraenoic acid [cytosol] | several | - | SLC27A6 or FABP3 or SLC27A1 or CD36 or SLC27A3 or FABP2 or FABP1 or FABP7 or FABP5 or SLC27A4 or FABP6 or FABP4 or FABP12 or FABP9 | -
MAR09756 | 13,16,19-docosatrienoic acid [lysosome] -> 13,16,19-docosatrienoic acid [cytosol] | several | - | - | -
MAR00387 | 13,16,19-docosatrienoic acid [cytosol] + ATP [cytosol] + H2O [cytosol] -> 13,16,19-docosatrienoic acid [extracellular] + ADP [cytosol] + H+ [cytosol] + Pi [cytosol] | several | - | ABCA1 | -
MAR00384 | 13,16,19-docosatrienoic acid [extracellular] -> 13,16,19-docosatrienoic acid [cytosol] | several | - | SLC27A6 or FABP3 or SLC27A1 or CD36 or SLC27A3 or FABP2 or FABP1 or FABP7 or FABP5 or SLC27A4 or FABP6 or FABP4 or FABP12 or FABP9 | -
MAR09757 | 7-palmitoleic acid [lysosome] -> 7-palmitoleic acid [cytosol] | several | - | - | -
MAR00235 | 7-palmitoleic acid [cytosol] + ATP [cytosol] + H2O [cytosol] -> 7-palmitoleic acid [extracellular] + ADP [cytosol] + H+ [cytosol] + Pi [cytosol] | several | - | ABCA1 | -
MAR00232 | 7-palmitoleic acid [extracellular] -> 7-palmitoleic acid [cytosol] | several | - | SLC27A6 or FABP3 or SLC27A1 or CD36 or SLC27A3 or FABP2 or FABP1 or FABP7 or FABP5 or SLC27A4 or FABP6 or FABP4 or FABP12 or FABP9 | -
MAR09758 | 8,11-eicosadienoic acid [lysosome] -> 8,11-eicosadienoic acid [cytosol] | several | - | - | -
MAR00303 | 8,11-eicosadienoic acid [cytosol] + ATP [cytosol] + H2O [cytosol] -> 8,11-eicosadienoic acid [extracellular] + ADP [cytosol] + H+ [cytosol] + Pi [cytosol] | several | - | ABCA1 | -
MAR00300 | 8,11-eicosadienoic acid [extracellular] -> 8,11-eicosadienoic acid [cytosol] | several | - | SLC27A6 or FABP3 or SLC27A1 or CD36 or SLC27A3 or FABP2 or FABP1 or FABP7 or FABP5 or SLC27A4 or FABP6 or FABP4 or FABP12 or FABP9 | -
MAR09759 | 9-eicosenoic acid [lysosome] -> 9-eicosenoic acid [cytosol] | several | - | - | -
MAR00299 | 9-eicosenoic acid [cytosol] + ATP [cytosol] + H2O [cytosol] -> 9-eicosenoic acid [extracellular] + ADP [cytosol] + H+ [cytosol] + Pi [cytosol] | several | - | ABCA1 | -
MAR00296 | 9-eicosenoic acid [extracellular] -> 9-eicosenoic acid [cytosol] | several | - | SLC27A6 or FABP3 or SLC27A1 or CD36 or SLC27A3 or FABP2 or FABP1 or FABP7 or FABP5 or SLC27A4 or FABP6 or FABP4 or FABP12 or FABP9 | -
MAR09760 | 9-heptadecylenic acid [lysosome] -> 9-heptadecylenic acid [cytosol] | several | - | - | -
MAR00247 | 9-heptadecylenic acid [cytosol] + ATP [cytosol] + H2O [cytosol] -> 9-heptadecylenic acid [extracellular] + ADP [cytosol] + H+ [cytosol] + Pi [cytosol] | several | - | ABCA1 | -
MAR00244 | 9-heptadecylenic acid [extracellular] -> 9-heptadecylenic acid [cytosol] | several | - | SLC27A6 or FABP3 or SLC27A1 or CD36 or SLC27A3 or FABP2 or FABP1 or FABP7 or FABP5 or SLC27A4 or FABP6 or FABP4 or FABP12 or FABP9 | -
MAR09761 | adrenic acid [lysosome] -> adrenic acid [cytosol] | several | - | - | -
MAR00415 | adrenic acid [cytosol] + ATP [cytosol] + H2O [cytosol] -> ADP [cytosol] + adrenic acid [extracellular] + H+ [cytosol] + Pi [cytosol] | several | - | ABCA1 | -
MAR00412 | adrenic acid [extracellular] -> adrenic acid [cytosol] | several | - | SLC27A6 or FABP3 or SLC27A1 or CD36 or SLC27A3 or FABP2 or FABP1 or FABP7 or FABP5 or SLC27A4 or FABP6 or FABP4 or FABP12 or FABP9 | -
MAR08944_EXP_1 | adrenic acid [extracellular] + Na+ [extracellular] -> adrenic acid [cytosol] + Na+ [cytosol] | several | 6.2.1.- | SLC27A6 | -
MAR08944_EXP_2 | adrenic acid [extracellular] + Na+ [extracellular] -> adrenic acid [cytosol] + Na+ [cytosol] | several | 6.2.1.- | SLC27A1 | -
MAR08944_EXP_3 | adrenic acid [extracellular] + Na+ [extracellular] -> adrenic acid [cytosol] + Na+ [cytosol] | several | 6.2.1.- | SLC27A3 | -
MAR08944_EXP_4 | adrenic acid [extracellular] + Na+ [extracellular] -> adrenic acid [cytosol] + Na+ [cytosol] | several | 6.2.1.- | SLC27A4 | -
MAR09762 | arachidonate [lysosome] -> arachidonate [cytosol] | several | - | - | -
MAR09763 | behenic acid [lysosome] -> behenic acid [cytosol] | several | - | - | -
MAR00317 | ATP [cytosol] + behenic acid [cytosol] + H2O [cytosol] -> ADP [cytosol] + behenic acid [extracellular] + H+ [cytosol] + Pi [cytosol] | several | - | ABCA1 | -
MAR00312 | behenic acid [extracellular] -> behenic acid [cytosol] | several | - | SLC27A6 or FABP3 or SLC27A1 or CD36 or SLC27A3 or FABP2 or FABP1 or FABP7 or FABP5 or SLC27A4 or FABP6 or FABP4 or FABP12 or FABP9 | -
MAR04807: Transport of Docosanoic Acid by Diffusion | behenic acid [cytosol] <-> behenic acid [endoplasmic reticulum] | several | - | - | -
MAR09764 | cerotic acid [lysosome] -> cerotic acid [cytosol] | several | - | - | -
MAR00343 | ATP [cytosol] + cerotic acid [cytosol] + H2O [cytosol] -> ADP [cytosol] + cerotic acid [extracellular] + H+ [cytosol] + Pi [cytosol] | several | - | ABCA1 | -
MAR00340 | cerotic acid [extracellular] -> cerotic acid [cytosol] | several | - | SLC27A6 or FABP3 or SLC27A1 or CD36 or SLC27A3 or FABP2 or FABP1 or FABP7 or FABP5 or SLC27A4 or FABP6 or FABP4 or FABP12 or FABP9 | -
MAR09765 | cis-cetoleic acid [lysosome] -> cis-cetoleic acid [cytosol] | several | - | - | -
MAR00325 | ATP [cytosol] + cis-cetoleic acid [cytosol] + H2O [cytosol] -> ADP [cytosol] + cis-cetoleic acid [extracellular] + H+ [cytosol] + Pi [cytosol] | several | - | ABCA1 | -
MAR00322 | cis-cetoleic acid [extracellular] -> cis-cetoleic acid [cytosol] | several | - | SLC27A6 or FABP3 or SLC27A1 or CD36 or SLC27A3 or FABP2 or FABP1 or FABP7 or FABP5 or SLC27A4 or FABP6 or FABP4 or FABP12 or FABP9 | -
MAR09766 | cis-erucic acid [lysosome] -> cis-erucic acid [cytosol] | several | - | - | -
MAR00321 | ATP [cytosol] + cis-erucic acid [cytosol] + H2O [cytosol] -> ADP [cytosol] + cis-erucic acid [extracellular] + H+ [cytosol] + Pi [cytosol] | several | - | ABCA1 | -
MAR00318 | cis-erucic acid [extracellular] -> cis-erucic acid [cytosol] | several | - | SLC27A6 or FABP3 or SLC27A1 or CD36 or SLC27A3 or FABP2 or FABP1 or FABP7 or FABP5 or SLC27A4 or FABP6 or FABP4 or FABP12 or FABP9 | -
MAR04805: Absorption Or Uptake of 13-Docosenoic Acid into Cells | ATP [cytosol] + cis-erucic acid [extracellular] + CoA [cytosol] -> AMP [cytosol] + PPi [cytosol] + 13-Docosenoyl Coenzyme A [cytosol] | several | - | SLC27A5 or SLC27A6 or SLC27A1 or SLC27A2 or SLC27A3 or SLC27A4 | -
MAR04803: Transport of 13-Docosenoylcoa into Peroxisomes | ATP [cytosol] + H2O [cytosol] + 13-Docosenoyl Coenzyme A [cytosol] -> ADP [cytosol] + H+ [cytosol] + Pi [cytosol] + 13-Docosenoyl Coenzyme A [peroxisome] | several | - | ABCD1 and ABCD2 | -
MAR09767 | cis-gondoic acid [lysosome] -> cis-gondoic acid [cytosol] | several | - | - | -
MAR00295 | ATP [cytosol] + cis-gondoic acid [cytosol] + H2O [cytosol] -> ADP [cytosol] + cis-gondoic acid [extracellular] + H+ [cytosol] + Pi [cytosol] | several | - | ABCA1 | -
MAR00292 | cis-gondoic acid [extracellular] -> cis-gondoic acid [cytosol] | several | - | SLC27A6 or FABP3 or SLC27A1 or CD36 or SLC27A3 or FABP2 or FABP1 or FABP7 or FABP5 or SLC27A4 or FABP6 or FABP4 or FABP12 or FABP9 | -
MAR11577: Transport of 11-Cis-Eicosenoate, Active | ATP [cytosol] + cis-gondoic acid [extracellular] + H2O [cytosol] -> ADP [cytosol] + cis-gondoic acid [cytosol] + H+ [cytosol] + Pi [cytosol] | several | - | SLC27A5 or SLC27A6 or SLC27A1 or SLC27A2 or SLC27A3 or SLC27A4 | -
MAR09768 | cis-vaccenic acid [lysosome] -> cis-vaccenic acid [cytosol] | several | - | - | -
MAR00261 | ATP [cytosol] + cis-vaccenic acid [cytosol] + H2O [cytosol] -> ADP [cytosol] + cis-vaccenic acid [extracellular] + H+ [cytosol] + Pi [cytosol] | several | - | ABCA1 | -
MAR00258 | cis-vaccenic acid [extracellular] -> cis-vaccenic acid [cytosol] | several | - | SLC27A6 or FABP3 or SLC27A1 or CD36 or SLC27A3 or FABP2 or FABP1 or FABP7 or FABP5 or SLC27A4 or FABP6 or FABP4 or FABP12 or FABP9 | -
MAR06604: Uptake of Vaccenic Acid | ATP [cytosol] + cis-vaccenic acid [extracellular] + CoA [cytosol] -> AMP [cytosol] + PPi [cytosol] + 11-Octadecenoyl Coenzyme A [cytosol] | several | - | SLC27A5 or SLC27A6 or SLC27A1 or SLC27A2 or SLC27A3 or SLC27A4 | -
MAR09769 | DHA [lysosome] -> DHA [cytosol] | several | - | - | -
MAR00379 | ATP [cytosol] + DHA [cytosol] + H2O [cytosol] -> ADP [cytosol] + DHA [extracellular] + H+ [cytosol] + Pi [cytosol] | several | - | ABCA1 | -
MAR00376 | DHA [extracellular] -> DHA [cytosol] | several | - | SLC27A6 or FABP3 or SLC27A1 or CD36 or SLC27A3 or FABP2 or FABP1 or FABP7 or FABP5 or SLC27A4 or FABP6 or FABP4 or FABP12 or FABP9 | -
MAR08945_EXP_1 | DHA [extracellular] + Na+ [extracellular] -> DHA [cytosol] + Na+ [cytosol] | several | 6.2.1.- | SLC27A6 | -
MAR08945_EXP_2 | DHA [extracellular] + Na+ [extracellular] -> DHA [cytosol] + Na+ [cytosol] | several | 6.2.1.- | SLC27A1 | -
MAR08945_EXP_3 | DHA [extracellular] + Na+ [extracellular] -> DHA [cytosol] + Na+ [cytosol] | several | 6.2.1.- | SLC27A3 | -
MAR08945_EXP_4 | DHA [extracellular] + Na+ [extracellular] -> DHA [cytosol] + Na+ [cytosol] | several | 6.2.1.- | SLC27A4 | -
MAR09770 | dihomo-gamma-linolenate [lysosome] -> dihomo-gamma-linolenate [cytosol] | several | - | - | -
MAR09771 | DPA [lysosome] -> DPA [cytosol] | several | - | - | -
MAR00367 | ATP [cytosol] + DPA [cytosol] + H2O [cytosol] -> ADP [cytosol] + DPA [extracellular] + H+ [cytosol] + Pi [cytosol] | several | - | ABCA1 | -
MAR00364 | DPA [extracellular] -> DPA [cytosol] | several | - | SLC27A6 or FABP3 or SLC27A1 or CD36 or SLC27A3 or FABP2 or FABP1 or FABP7 or FABP5 or SLC27A4 or FABP6 or FABP4 or FABP12 or FABP9 | -
MAR09772 | eicosanoate [lysosome] -> eicosanoate [cytosol] | several | - | - | -
MAR00287 | ATP [cytosol] + eicosanoate [cytosol] + H2O [cytosol] -> ADP [cytosol] + eicosanoate [extracellular] + H+ [cytosol] + Pi [cytosol] | several | - | ABCA1 | -
MAR00282 | eicosanoate [extracellular] -> eicosanoate [cytosol] | several | - | SLC27A6 or FABP3 or SLC27A1 or CD36 or SLC27A3 or FABP2 or FABP1 or FABP7 or FABP5 or SLC27A4 or FABP6 or FABP4 or FABP12 or FABP9 | -
MAR07807: Uptake of Arachidate | ATP [cytosol] + CoA [cytosol] + eicosanoate [extracellular] -> AMP [cytosol] + eicosanoyl-CoA [cytosol] + PPi [cytosol] | several | - | - | -
MAR00075: Fatty Acid Intracellular Transport | eicosanoyl-CoA [cytosol] <-> eicosanoyl-CoA [peroxisome] | several | - | - | -
MAR08942_EXP_1 | eicosanoate [extracellular] + Na+ [extracellular] -> eicosanoate [cytosol] + Na+ [cytosol] | several | 6.2.1.- | SLC27A6 | -
MAR08942_EXP_2 | eicosanoate [extracellular] + Na+ [extracellular] -> eicosanoate [cytosol] + Na+ [cytosol] | several | 6.2.1.- | SLC27A1 | -
MAR08942_EXP_3 | eicosanoate [extracellular] + Na+ [extracellular] -> eicosanoate [cytosol] + Na+ [cytosol] | several | 6.2.1.- | SLC27A3 | -
MAR08942_EXP_4 | eicosanoate [extracellular] + Na+ [extracellular] -> eicosanoate [cytosol] + Na+ [cytosol] | several | 6.2.1.- | SLC27A4 | -
MAR09773 | elaidate [lysosome] -> elaidate [cytosol] | several | - | - | -
MAR00269 | ATP [cytosol] + elaidate [cytosol] + H2O [cytosol] -> ADP [cytosol] + elaidate [extracellular] + H+ [cytosol] + Pi [cytosol] | several | - | ABCA1 | -
MAR00266 | elaidate [extracellular] -> elaidate [cytosol] | several | - | SLC27A6 or FABP3 or SLC27A1 or CD36 or SLC27A3 or FABP2 or FABP1 or FABP7 or FABP5 or SLC27A4 or FABP6 or FABP4 or FABP12 or FABP9 | -
MAR09774 | EPA [lysosome] -> EPA [cytosol] | several | - | - | -
MAR00363 | ATP [cytosol] + EPA [cytosol] + H2O [cytosol] -> ADP [cytosol] + EPA [extracellular] + H+ [cytosol] + Pi [cytosol] | several | - | ABCA1 | -
MAR00360 | EPA [extracellular] -> EPA [cytosol] | several | - | SLC27A6 or FABP3 or SLC27A1 or CD36 or SLC27A3 or FABP2 or FABP1 or FABP7 or FABP5 or SLC27A4 or FABP6 or FABP4 or FABP12 or FABP9 | -
MAR02564 | EPA [cytosol] <-> EPA [nucleus] | several | - | - | -
MAR02569 | EPA [cytosol] <-> EPA [endoplasmic reticulum] | several | - | - | -
MAR02575 | EPA [cytosol] <-> EPA [peroxisome] | several | - | - | -
MAR09775 | gamma-linolenate [lysosome] -> gamma-linolenate [cytosol] | several | - | - | -
MAR09776 | heneicosanoic acid [lysosome] -> heneicosanoic acid [cytosol] | several | - | - | -
MAR00311 | ATP [cytosol] + H2O [cytosol] + heneicosanoic acid [cytosol] -> ADP [cytosol] + H+ [cytosol] + heneicosanoic acid [extracellular] + Pi [cytosol] | several | - | ABCA1 | -
MAR00308 | heneicosanoic acid [extracellular] -> heneicosanoic acid [cytosol] | several | - | SLC27A6 or FABP3 or SLC27A1 or CD36 or SLC27A3 or FABP2 or FABP1 or FABP7 or FABP5 or SLC27A4 or FABP6 or FABP4 or FABP12 or FABP9 | -
MAR09777 | lauric acid [lysosome] -> lauric acid [cytosol] | several | - | - | -
MAR00190_EXP_1 | ATP [cytosol] + H2O [cytosol] + lauric acid [cytosol] -> ADP [cytosol] + H+ [cytosol] + lauric acid [extracellular] + Pi [cytosol] | several | - | CA12 | -
MAR00187 | lauric acid [extracellular] -> lauric acid [cytosol] | several | - | SLC27A6 or FABP3 or SLC27A1 or CD36 or SLC27A3 or FABP2 or FABP1 or FABP7 or FABP5 or SLC27A4 or FABP6 or FABP4 or FABP12 or FABP9 | -
MAR00190_EXP_10 | ATP [cytosol] + H2O [cytosol] + lauric acid [cytosol] -> ADP [cytosol] + H+ [cytosol] + lauric acid [extracellular] + Pi [cytosol] | several | - | AP1G1 | -
MAR00190_EXP_11 | ATP [cytosol] + H2O [cytosol] + lauric acid [cytosol] -> ADP [cytosol] + H+ [cytosol] + lauric acid [extracellular] + Pi [cytosol] | several | - | CA4 | -
MAR00190_EXP_12 | ATP [cytosol] + H2O [cytosol] + lauric acid [cytosol] -> ADP [cytosol] + H+ [cytosol] + lauric acid [extracellular] + Pi [cytosol] | several | - | CA7 | -
MAR00190_EXP_13 | ATP [cytosol] + H2O [cytosol] + lauric acid [cytosol] -> ADP [cytosol] + H+ [cytosol] + lauric acid [extracellular] + Pi [cytosol] | several | - | CA5B | -
MAR00190_EXP_14 | ATP [cytosol] + H2O [cytosol] + lauric acid [cytosol] -> ADP [cytosol] + H+ [cytosol] + lauric acid [extracellular] + Pi [cytosol] | several | - | CA5A | -
MAR00190_EXP_15 | ATP [cytosol] + H2O [cytosol] + lauric acid [cytosol] -> ADP [cytosol] + H+ [cytosol] + lauric acid [extracellular] + Pi [cytosol] | several | - | CA13 | -
MAR00190_EXP_2 | ATP [cytosol] + H2O [cytosol] + lauric acid [cytosol] -> ADP [cytosol] + H+ [cytosol] + lauric acid [extracellular] + Pi [cytosol] | several | - | CA2 | -
MAR00190_EXP_3 | ATP [cytosol] + H2O [cytosol] + lauric acid [cytosol] -> ADP [cytosol] + H+ [cytosol] + lauric acid [extracellular] + Pi [cytosol] | several | - | CA9 | -
MAR00190_EXP_4 | ATP [cytosol] + H2O [cytosol] + lauric acid [cytosol] -> ADP [cytosol] + H+ [cytosol] + lauric acid [extracellular] + Pi [cytosol] | several | - | CA14 | -
MAR00190_EXP_5 | ATP [cytosol] + H2O [cytosol] + lauric acid [cytosol] -> ADP [cytosol] + H+ [cytosol] + lauric acid [extracellular] + Pi [cytosol] | several | - | CA6 | -
MAR00190_EXP_6 | ATP [cytosol] + H2O [cytosol] + lauric acid [cytosol] -> ADP [cytosol] + H+ [cytosol] + lauric acid [extracellular] + Pi [cytosol] | several | - | CA1 | -
MAR00190_EXP_7 | ATP [cytosol] + H2O [cytosol] + lauric acid [cytosol] -> ADP [cytosol] + H+ [cytosol] + lauric acid [extracellular] + Pi [cytosol] | several | - | NAE1 | -
MAR00190_EXP_8 | ATP [cytosol] + H2O [cytosol] + lauric acid [cytosol] -> ADP [cytosol] + H+ [cytosol] + lauric acid [extracellular] + Pi [cytosol] | several | - | CA3 | -
MAR00190_EXP_9 | ATP [cytosol] + H2O [cytosol] + lauric acid [cytosol] -> ADP [cytosol] + H+ [cytosol] + lauric acid [extracellular] + Pi [cytosol] | several | - | ABCA1 | -
MAR09778 | lignocerate [lysosome] -> lignocerate [cytosol] | several | - | - | -
MAR00335 | ATP [cytosol] + H2O [cytosol] + lignocerate [cytosol] -> ADP [cytosol] + H+ [cytosol] + lignocerate [extracellular] + Pi [cytosol] | several | - | ABCA1 | -
MAR00330 | lignocerate [extracellular] -> lignocerate [cytosol] | several | - | SLC27A6 or FABP3 or SLC27A1 or CD36 or SLC27A3 or FABP2 or FABP1 or FABP7 or FABP5 or SLC27A4 or FABP6 or FABP4 or FABP12 or FABP9 | -
MAR08946_EXP_1 | lignocerate [extracellular] + Na+ [extracellular] -> lignocerate [cytosol] + Na+ [cytosol] | several | 6.2.1.- | SLC27A6 | -
MAR08946_EXP_2 | lignocerate [extracellular] + Na+ [extracellular] -> lignocerate [cytosol] + Na+ [cytosol] | several | 6.2.1.- | SLC27A1 | -
MAR08946_EXP_3 | lignocerate [extracellular] + Na+ [extracellular] -> lignocerate [cytosol] + Na+ [cytosol] | several | 6.2.1.- | SLC27A3 | -
MAR08946_EXP_4 | lignocerate [extracellular] + Na+ [extracellular] -> lignocerate [cytosol] + Na+ [cytosol] | several | 6.2.1.- | SLC27A4 | -
MAR09894: Lignocerate Transport by FATP | ATP [cytosol] + CoA [cytosol] + lignocerate [extracellular] -> AMP [cytosol] + PPi [cytosol] + tetracosanoyl-CoA [cytosol] | several | - | SLC27A1 or SLC27A2 | -